Cardiolipin Biosynthesis CL(13:0/13:0/14:0/i-17:0) (SMP0225069, PW226763)

Organism: Homo sapiens
Category: Metabolite Pathway / Metabolic

Reactions among these elements
1. Dihydroxyacetone phosphate + NADH => Glycerol 3-phosphate + NAD; catalysed by Glycerol-3-phosphate dehydrogenase [NAD(+)], cytoplasmic (GPD1)

Proteins
Glycerol-3-phosphate dehydrogenase [NAD(+)], cytoplasmic (GPD1, P21695); 1-Acyl-sn-glycerol-3-phosphate acyltransferase epsilon (AGPAT5, Q9NUQ2); Phosphatidate cytidylyltransferase 2 (CDS2, O95674); CDP-diacylglycerol--glycerol-3-phosphate 3-phosphatidyltransferase, mitochondrial (PGS1, Q32NB8); Phosphatidylglycerophosphatase and protein-tyrosine phosphatase 1 (PTPMT1, Q8WUK0); Cardiolipin synthase (CRLS1, Q9UJA2); Glycerol-3-phosphate acyltransferase

Genes in the diagram
GPAM

Metabolites
Coenzyme A; Cytidine monophosphate; Cytidine triphosphate; Dihydroxyacetone phosphate; Glycerol 3-phosphate; Hydrogen Ion; NAD; NADH; PG(16:0/16:0); Phosphate; Pyrophosphate; Tridecanoyl-CoA; Water

Summary
Cardiolipin (CL) is an important component of the inner mitochondrial membrane where it constitutes about 20% of the total lipid composition. It is essential for the optimal function of numerous enzymes that are involved in mitochondrial energy metabolism (Wikipedia). Cardiolipin biosynthesis occurs mainly in the mitochondria, but there also exists an alternative synthesis route for CDP-diacylglycerol that takes place in the endoplasmic reticulum. This second route may supplement this pathway. All membrane-localized enzymes are coloured dark green in the image. First, dihydroxyacetone phosphate (or glycerone phosphate) from glycolysis is used by the cytosolic enzyme glycerol-3-phosphate dehydrogenase [NAD(+)] to synthesize sn-glycerol 3-phosphate. Second, the mitochondrial outer membrane enzyme glycerol-3-phosphate acyltransferase esterifies an acyl-group to the sn-1 position of sn-glycerol 3-phosphate to form 1-acyl-sn-glycerol 3-phosphate (lysophosphatidic acid or LPA). Third, the enzyme 1-acyl-sn-glycerol-3-phosphate acyltransferase converts LPA into phosphatidic acid (PA or 1,2-diacyl-sn-glycerol 3-phosphate) by esterifying an acyl-group to the sn-2 position of the glycerol backbone. PA is then transferred to the inner mitochondrial membrane to continue cardiolipin synthesis. Fourth, magnesium-dependent phosphatidate cytidylyltransferase catalyzes the conversion of PA into CDP-diacylglycerol. Fifth, CDP-diacylglycerol--glycerol-3-phosphate 3-phosphatidyltransferase synthesizes phosphatidylglycerophosphate (PGP). Sixth, phosphatidylglycerophosphatase and protein-tyrosine phosphatase dephosphorylates PGP to form phosphatidylglycerol (PG). Last, cardiolipin synthase catalyzes the synthesis of cardiolipin by transferring a phosphatidyl group from a second CDP-diacylglycerol to PG. It requires a divalent metal cation cofactor.

References
PMID 16678169, PMID 21173190, PMID 22409430, PMID 16460752, PMID 24549054, PMID 7772607, PMID 14702039, PMID 17974005